One subsystem of Path2Models BMID000000140834, a genome-scale metabolic model of Synechococcus sp. (strain ATCC 27264 / PCC 7002 / PR-6): 24 reactions and 13 genes.
The model assigns no subsystems; reactions are grouped by the KEGG pathway of their KEGG reaction, so a group may be only a fragment of its pathway. Arrows are two-way because the pipeline did not curate directions.

1. R03898, EC 4.2.1.35
   H2O + citraconate(2-) <-> D-erythro-3-methylmalate(2-)  (intracellular)
   Genes: SYNPCC7002_A0456 or SYNPCC7002_A1353
   KEGG R03898

2. (2R,3S)-3-methylmalate:NAD+ oxidoreductase, EC 1.1.1.85, 1.1.1.n5
   NADH(2-) + CO(2) + 2-oxobutanoate <-> D-erythro-3-methylmalate(2-) + NAD(+)  (intracellular)
   Genes: SYNPCC7002_A2354
   KEGG R00994

3. 3-Isopropylmalate:NAD+ oxidoreductase, EC 1.1.1.85
   H(+) + NADH(2-) + (2S)-2-isopropyl-3-oxosuccinate(2-) <-> NAD(+) + (2R,3S)-3-isopropylmalate(2-)  (intracellular)
   Genes: SYNPCC7002_A2354
   KEGG R04426

4. 3-Isopropylmalate hydro-lyase, EC 4.2.1.33
   (2R,3S)-3-isopropylmalate(2-) <-> 2-isopropylmaleate(2-) + H2O  (intracellular)
   Genes: SYNPCC7002_A0456 or SYNPCC7002_A1353
   KEGG R04001

5. 2-Isopropylmalate hydro-lyase, EC 4.2.1.33
   (2S)-2-isopropylmalate(2-) <-> 2-isopropylmaleate(2-) + H2O  (intracellular)
   Genes: SYNPCC7002_A0456 or SYNPCC7002_A1353
   KEGG R03968

6. L-leucine:NAD+ oxidoreductase (deaminating), EC 1.4.1.9
   H(+) + NADH(2-) + NH4(+) + 4-methyl-2-oxopentanoate <-> L-leucine zwitterion + H2O + NAD(+)  (intracellular)
   Genes: SYNPCC7002_A1863
   KEGG R01088

7. L-Leucine:2-oxoglutarate aminotransferase, EC 2.6.1.42, 2.6.1.6, 2.6.1.67
   4-methyl-2-oxopentanoate + L-glutamate <-> L-leucine zwitterion + 2-oxoglutarate  (intracellular)
   Genes: SYNPCC7002_A1863
   KEGG R01090

8. L-Valine:2-oxoglutarate aminotransferase, EC 2.6.1.42, 2.6.1.6
   3-methyl-2-oxobutanoate + L-glutamate <-> L-valine zwitterion + 2-oxoglutarate  (intracellular)
   Genes: SYNPCC7002_A1863 or SYNPCC7002_A0235
   KEGG R01214

9. L-Isoleucine:2-oxoglutarate aminotransferase, EC 2.6.1.42, 2.6.1.67
   2-oxoglutarate + L-isoleucine zwitterion <-> (S)-3-methyl-2-oxovalerate + L-glutamate  (intracellular)
   Genes: SYNPCC7002_A1863
   KEGG R02199

10. (R)-2,3-Dihydroxy-3-methylpentanoate hydro-lyase, EC 4.2.1.9
   H2O + (S)-3-methyl-2-oxovalerate <-> (2R,3R)-2,3-dihydroxy-3-methylpentanoate  (intracellular)
   Genes: SYNPCC7002_A0652
   KEGG R05070

11. (R)-2,3-Dihydroxy-3-methylpentanoate:NADP+ oxidoreductase (isomerizing), EC 1.1.1.86
   H(+) + (R)-3-hydroxy-3-methyl-2-oxopentanoate + NADPH <-> (2R,3R)-2,3-dihydroxy-3-methylpentanoate + NADP(+)  (intracellular)
   Genes: SYNPCC7002_A1278
   KEGG R05068

12. (R)-2,3-Dihydroxy-3-methylbutanoate:NADP+ oxidoreductase (isomerizing), EC 1.1.1.86
   H(+) + 3-hydroxy-3-methyl-2-oxobutanoate + NADPH <-> NADP(+) + 2,3-dihydroxy-3-methylbutanoate  (intracellular)
   Genes: SYNPCC7002_A1278
   KEGG R04440

13. 2,3-Dihydroxy-3-methylbutanoate hydro-lyase, EC 4.2.1.9
   2,3-dihydroxy-3-methylbutanoate <-> H2O + 3-methyl-2-oxobutanoate  (intracellular)
   Genes: SYNPCC7002_A0652
   KEGG R01209, R04441

14. acetyl-CoA:3-methyl-2-oxobutanoate C-acetyltransferase (thioester-hydrolysing, carboxymethyl-forming), EC 2.3.3.13, 4.1.3.12
   H2O + acetyl-CoA(4-) + 3-methyl-2-oxobutanoate <-> H(+) + CoA + (2S)-2-isopropylmalate(2-)  (intracellular)
   Genes: SYNPCC7002_A0730 or SYNPCC7002_A1356
   KEGG R01213

15. L-Valine:pyruvate aminotransferase, EC 2.6.1.66
   3-methyl-2-oxobutanoate + L-alanine zwitterion <-> L-valine zwitterion + pyruvate  (intracellular)
   Genes: SYNPCC7002_A0235 or SYNPCC7002_A1863
   KEGG R01215

16. pyruvate:2-oxobutanoate acetaldehydetransferase (decarboxylating), EC 2.2.1.6, 4.1.3.18
   H(+) + 2-oxobutanoate + pyruvate <-> (S)-2-hydroxy-2-ethyl-3-oxobutanoate + CO(2)  (intracellular)
   Genes: SYNPCC7002_A2704 or SYNPCC7002_A2770 or SYNPCC7002_A2797
   KEGG R08648

17. (S)-2-Aceto-2-hydroxybutanoate:NADP+ oxidoreductase (isomerizing), EC 1.1.1.86, 5.4.99.3
   (S)-2-hydroxy-2-ethyl-3-oxobutanoate <-> (R)-3-hydroxy-3-methyl-2-oxopentanoate  (intracellular)
   Genes: SYNPCC7002_A1278
   KEGG R05069

18. pyruvate:pyruvate acetaldehydetransferase (decarboxylating), EC 2.2.1.6, 4.1.3.18
   H(+) + 2 pyruvate <-> CO(2) + 2-acetyllactate  (intracellular)
   Genes: SYNPCC7002_A2704 or SYNPCC7002_A2770 or SYNPCC7002_A2797
   KEGG R00006, R00226

19. 2-Acetolactate methylmutase, EC 1.1.1.86, 5.4.99.3
   3-hydroxy-3-methyl-2-oxobutanoate <-> 2-acetyllactate  (intracellular)
   Genes: SYNPCC7002_A1278
   KEGG R03052, R05071

20. R01652, EC 1.1.1.85
   H(+) + (2S)-2-isopropyl-3-oxosuccinate(2-) <-> CO(2) + 4-methyl-2-oxopentanoate  (intracellular)
   Genes: SYNPCC7002_A2354
   KEGG R01652

21. L-Valine:NAD+ oxidoreductase(deaminating), EC 1.4.1.23, 1.4.1.9
   H(+) + NADH(2-) + NH4(+) + 3-methyl-2-oxobutanoate <-> L-valine zwitterion + H2O + NAD(+)  (intracellular)
   Genes: SYNPCC7002_A0235 or SYNPCC7002_A1863
   KEGG R01434

22. L-Isoleucine:NAD+ oxidoreductase(deaminating), EC 1.4.1.9
   H2O + L-isoleucine zwitterion + NAD(+) <-> H(+) + NADH(2-) + NH4(+) + (S)-3-methyl-2-oxovalerate  (intracellular)
   Genes: SYNPCC7002_A1863
   KEGG R02196

23. L-threonine ammonia-lyase (2-oxobutanoate-forming), EC 4.3.1.19
   NH4(+) + 2-oxobutanoate <-> L-threonine zwitterion  (intracellular)
   Genes: SYNPCC7002_A1616
   KEGG R00996

24. (R)-2-Methylmalate hydro-lyase, EC 4.2.1.35
   H2O + citraconate(2-) <-> D-citramalate(2-)  (intracellular)
   Genes: SYNPCC7002_A0456 or SYNPCC7002_A1353
   KEGG R03896

Genes: SYNPCC7002_A1616, SYNPCC7002_A1863, SYNPCC7002_A0235, SYNPCC7002_A0456, SYNPCC7002_A1353, SYNPCC7002_A2354, SYNPCC7002_A1278, SYNPCC7002_A0730, SYNPCC7002_A1356, SYNPCC7002_A0652, SYNPCC7002_A2704, SYNPCC7002_A2770, SYNPCC7002_A2797

Subsystem: Valine, leucine and isoleucine biosynthesis